One subsystem of Path2Models BMID000000142154, a genome-scale metabolic model of Chlamydia trachomatis L2b/Canada1: 1 reaction and 2 genes.
The model assigns no subsystems; reactions are grouped by the KEGG pathway of their KEGG reaction, so a group may be only a fragment of its pathway. Arrows are two-way because the pipeline did not curate directions.

- glycerone phosphate <=> D-glyceraldehyde 3-phosphate in the intracellular. D-glyceraldehyde-3-phosphate aldose-ketose-isomerase (EC 5.3.1.1), encoded by L2BCAN1_00339 or MetaCyc_GJU4_346_MONOMER. KEGG R01015.

Subsystem: Inositol phosphate metabolism